Organism: Mus musculus
Category: Metabolite Pathway / Metabolic

## Summary
A triglyceride (TG, triacylglycerol, TAG, or triacylglyceride) is an ester derived from glycerol and three fatty acids. Triglycerides are the main constituents of body fat in humans and other animals, as well as vegetable fat. They are also present in the blood to enable the bidirectional transference of adipose fat and blood glucose from the liver, and are a major component of human skin oils. (Wikipedia) De novo biosynthesis of triglycerides is also known as the phosphatidic acid pathway, and it is mainly associated with the liver and adipose tissue. All membrane-localized enzymes are coloured dark green in the image. First, dihydroxyacetone phosphate (or glycerone phosphate) from glycolysis is used by the cytosolic enzyme glycerol-3-phosphate dehydrogenase [NAD(+)] to synthesize sn-glycerol 3-phosphate. Second, the mitochondrial outer membrane enzyme glycerol-3-phosphate acyltransferase esterifies an acyl-group to the sn-1 position of sn-glycerol 3-phosphate to form 1-acyl-sn-glycerol 3-phosphate (lysophosphatidic acid or LPA). The next three steps are localized to the endoplasmic reticulum membrane. The enzyme 1-acyl-sn-glycerol-3-phosphate acyltransferase converts LPA into phosphatidic acid (1,2-diacyl-sn-glycerol 3-phosphate) by esterifying an acyl-group to the sn-2 position of the glycerol backbone. Next, magnesium-dependent phosphatidate phosphatase catalyzes the conversion of phosphatidic acid into diacylglycerol. Last, the enzyme diacylglycerol O-acyltransferase synthesizes triacylglycerol from diacylglycerol and a fatty acyl-CoA.

## Proteins
Glycerol-3-phosphate dehydrogenase [NAD(+)], cytoplasmic (Gpd1, P13707)

## Metabolites
Coenzyme A; DG(24:0/20:3(8Z,11Z,14Z)/0:0); Dihomo-γ-Linolenoyl-CoA; Dihydroxyacetone phosphate; Docosadienoyl-CoA; Glycerol 3-phosphate; Hydrogen Ion; LysoPA(24:0/0:0); NAD; NADH; PA(24:0/20:3(8Z,11Z,14Z)); Phosphate; Tetracosanoyl-CoA  ; TG(24:0/20:3(8Z,11Z,14Z)/22:2(13Z,16Z)); Water

## Reactions among these elements
1. Dihydroxyacetone phosphate + NADH => Glycerol 3-phosphate + NAD; catalysed by Glycerol-3-phosphate dehydrogenase [NAD(+)], cytoplasmic (Gpd1)
2. Tetracosanoyl-CoA   + Glycerol 3-phosphate => Coenzyme A + LysoPA(24:0/0:0); catalysed by Glycerol-3-phosphate acyltransferase (Gpam)
3. LysoPA(24:0/0:0) + Dihomo-γ-Linolenoyl-CoA => Coenzyme A + PA(24:0/20:3(8Z,11Z,14Z)); catalysed by 1-Acyl-sn-glycerol-3-phosphate acyltransferase
4. PA(24:0/20:3(8Z,11Z,14Z)) + Water => DG(24:0/20:3(8Z,11Z,14Z)/0:0) + Phosphate; catalysed by Phosphatidate phosphatase
5. DG(24:0/20:3(8Z,11Z,14Z)/0:0) + Docosadienoyl-CoA => TG(24:0/20:3(8Z,11Z,14Z)/22:2(13Z,16Z)) + Coenzyme A; catalysed by Diacylglycerol O-acyltransferase

## References
PMID 3027100, PMID 3755721, PMID 3015943, PMID 1721057, PMID 16682971, PMID 16141072, PMID 9299423, PMID 14656967, PMID 15367102, PMID 11792863, PMID 11138012, PMID 9789033

Pathway: De Novo Triacylglycerol Biosynthesis TG(24:0/20:3(8Z,11Z,14Z)/22:2(13Z,16Z)) (SMP0145626)